SRR9222373.asm1 (Gibbons-Lab/2021_microbiome_course_data): Transport, solvent extrusion
Organism: an organism or community that the file does not name
16 reactions and 5 genes.
The model file names no subsystems; reactions are grouped by the subsystem or pathway that their identifiers have in BiGG, VMH, KEGG or MetaCyc, so a group may be only a fragment of its pathway.

1. Ampicilin  transport out via proton antiport TtgABC system  cytoplasmexternal
   Ampicillin [cytosol] + H+ [periplasm] => Ampicillin [extracellular space] + H+ [cytosol]
   Genes: (k141_12_43 and k141_12_44) or (k141_23_120 and k141_23_121)

2. Ampicilin  transport out via proton antiport TtgABC system  periplasmexternal
   Ampicillin [periplasm] + H+ [periplasm] => Ampicillin [extracellular space] + H+ [cytosol]
   Genes: (k141_12_43 and k141_12_44) or (k141_23_120 and k141_23_121)

3. Chloramphenicol extrusion
   Chloramphenicol [cytosol] + H+ [periplasm] => Chloramphenicol [extracellular space] + H+ [cytosol]
   Genes: (k141_12_43 and k141_12_44) or (k141_23_120 and k141_23_121)

4. Chloramphenicol extrusion via ABC system
   ATP [cytosol] + Chloramphenicol [cytosol] + H2O [cytosol] => ADP [cytosol] + Chloramphenicol [extracellular space] + H+ [cytosol] + Phosphate [cytosol]
   Genes: k141_31_51

5. Formaldehyde extrusion pump
   Formaldehyde [cytosol] + H+ [periplasm] => Formaldehyde [extracellular space] + H+ [cytosol]
   Genes: k141_23_120 and k141_23_121

6. Indole 3 acetic acid export  periplasm
   H+ [periplasm] + Indole 3 acetate [cytosol] => H+ [cytosol] + Indole 3 acetate [periplasm]

7. Indole transport out via proton antiport  cytosolexternal
   H+ [periplasm] + Indole [cytosol] => H+ [cytosol] + Indole [extracellular space]
   Genes: (k141_12_43 and k141_12_44) or (k141_23_120 and k141_23_121)

8. Indole transport out via proton antiport  periplasmexternal
   H+ [periplasm] + Indole [periplasm] => H+ [cytosol] + Indole [extracellular space]
   Genes: (k141_12_43 and k141_12_44) or (k141_23_120 and k141_23_121)

9. M xylene  transport out via proton antiport  cytosolexternal
   H+ [periplasm] + M-Xylene [cytosol] => H+ [cytosol] + M-Xylene [extracellular space]
   Genes: (k141_12_43 and k141_12_44) or (k141_23_120 and k141_23_121)

10. M xylene transport out via proton antiport  periplasmexternal
   H+ [periplasm] + M-Xylene [periplasm] => H+ [cytosol] + M-Xylene [extracellular space]
   Genes: (k141_12_43 and k141_12_44) or (k141_23_120 and k141_23_121)

11. Phenylethanol extrusiont via ABC system
   ATP [cytosol] + H2O [cytosol] + Phenylethyl alcohol [cytosol] => ADP [cytosol] + H+ [cytosol] + Phenylethyl alcohol [extracellular space] + Phosphate [cytosol]
   Genes: k141_31_51

12. P xylene  transport out via proton antiport  cytosolexternal
   H+ [periplasm] + P-methyltoluene [cytosol] => H+ [cytosol] + P-methyltoluene [extracellular space]
   Genes: (k141_12_43 and k141_12_44) or (k141_23_120 and k141_23_121)

13. P xylene transport out via proton antiport  periplasmexternal
   H+ [periplasm] + P-methyltoluene [periplasm] => H+ [cytosol] + P-methyltoluene [extracellular space]
   Genes: (k141_12_43 and k141_12_44) or (k141_23_120 and k141_23_121)

14. Toluene  transport out via proton antiport  cytosolexternal
   H+ [periplasm] + Toluene [cytosol] => H+ [cytosol] + Toluene [extracellular space]
   Genes: (k141_12_43 and k141_12_44) or (k141_23_120 and k141_23_121)

15. Toluene transport out via proton antiport  periplasmexternal
   H+ [periplasm] + Toluene [periplasm] => H+ [cytosol] + Toluene [extracellular space]
   Genes: (k141_12_43 and k141_12_44) or (k141_23_120 and k141_23_121)

16. Tetracycline transport via TtgABC  system
   H+ [periplasm] + Tetracycline [cytosol] => H+ [cytosol] + Tetracycline [extracellular space]
   Genes: (k141_12_43 and k141_12_44) or (k141_23_120 and k141_23_121)

Genes: k141_12_43, k141_12_44, k141_23_120, k141_23_121, k141_31_51